Phosphatidylcholine Biosynthesis PC(20:2(11Z,14Z)/20:5(5Z,8Z,11Z,14Z,17Z)) (SMP0087063, PW088082)

Organism: Rattus norvegicus
Category: Metabolic

Summary:
Phosphatidylcholines (PC) are a class of phospholipids that incorporate a phosphocholine headgroup into a diacylglycerol backbone. They are the most abundant phospholipid in eukaryotic cell membranes and has both structural and signalling roles. In eukaryotes, there exist two phosphatidylcholine biosynthesis pathways: the Kennedy pathway and the methylation pathway. The Kennedy pathway begins with the direct phosphorylation of free choline into phosphocholine followed by conversion into CDP-choline and subsequently phosphatidylcholine. It is the major synthesis route in animals. The methylation pathway involves the 3 successive methylations of phosphatidylethanolamine to form phosphatidylcholine. The first reaction of the Kennedy pathway involves the cytosol-localized enzyme choline/ethanolamine kinase catalyzing the conversion of choline into phosphocholine. Second, choline-phosphate cytidylyltransferase, localized to the endoplasmic reticulum membrane, catalyzes the conversion of phosphocholine to CDP-choline. Last, choline/ethanolaminephosphotransferase catalyzes phosphatidylcholine biosynthesis from CDP-choline. It requires either magnesium or manganese ions as cofactors. A parallel Kennedy pathway forms phosphatidylethanolamine from ethanolamine - the only difference being a different enzyme, ethanolamine-phosphate cytidylyltransferase, catalyzing the second step. Phosphatidylethanolamine is also synthesized from phosphatidylserine in the mitochondrial membrane by phosphatidylserine decarboxylase. Phosphatidylethanolamine funnels into the methylation pathway in which phosphatidylethanolamine N-methyltransferase (PEMT) then catalyzes three sequential N-methylation steps to convert phosphatidylethanolamine to phosphatidylcholine. PEMT uses S-adenosyl-L-methionine as a methyl donor.

Proteins:
Phosphatidylethanolamine N-methyltransferase (Pemt, Q08388); Phosphatidylserine decarboxylase proenzyme, mitochondrial (Pisd, D3ZAW2); Choline-phosphate cytidylyltransferase A (Pcyt1a, P19836); Ethanolamine-phosphate cytidylyltransferase (Pcyt2, O88637); Choline kinase alpha (Chka, Q01134); Cholinephosphotransferase 1 (Chpt1, Q66H21)

Metabolites:
Adenosine diphosphate; Adenosine triphosphate; CDP-Choline; CDP-Ethanolamine; Carbon dioxide; Choline; Cytidine monophosphate; Cytidine triphosphate; DG(20:2(11Z,14Z)/20:5(5Z,8Z,11Z,14Z,17Z)/0:0); Ethanolamine; Hydrogen Ion; O-Phosphoethanolamine; PC(20:2(11Z,14Z)/20:5(5Z,8Z,11Z,14Z,17Z)); PE(20:2(11Z,14Z)/20:5(5Z,8Z,11Z,14Z,17Z)); PE-NMe(20:2(11Z,14Z)/20:5(5Z,8Z,11Z,14Z,17Z)); PE-NMe2(20:2(11Z,14Z)/20:5(5Z,8Z,11Z,14Z,17Z)); PS(20:2(11Z,14Z)/20:5(5Z,8Z,11Z,14Z,17Z)); Phosphorylcholine; Pyrophosphate; S-Adenosylhomocysteine; S-Adenosylmethionine

Steps:
1. PS(20:2(11Z,14Z)/20:5(5Z,8Z,11Z,14Z,17Z)) => Carbon dioxide + PE(20:2(11Z,14Z)/20:5(5Z,8Z,11Z,14Z,17Z)); catalysed by Phosphatidylserine decarboxylase proenzyme, mitochondrial (Pisd)
2. Transport: PE(20:2(11Z,14Z)/20:5(5Z,8Z,11Z,14Z,17Z)) [Endoplasmic Reticulum Membrane] => PE(20:2(11Z,14Z)/20:5(5Z,8Z,11Z,14Z,17Z)) [Mitochondrial membrane]
3. Transport: PE(20:2(11Z,14Z)/20:5(5Z,8Z,11Z,14Z,17Z)) [Mitochondrial Inner Membrane] => PE(20:2(11Z,14Z)/20:5(5Z,8Z,11Z,14Z,17Z)) [Mitochondrial membrane]
4. PE(20:2(11Z,14Z)/20:5(5Z,8Z,11Z,14Z,17Z)) + S-Adenosylmethionine => S-Adenosylhomocysteine + PE-NMe(20:2(11Z,14Z)/20:5(5Z,8Z,11Z,14Z,17Z)); catalysed by Phosphatidylethanolamine N-methyltransferase (Pemt)
5. PE-NMe(20:2(11Z,14Z)/20:5(5Z,8Z,11Z,14Z,17Z)) + S-Adenosylmethionine => S-Adenosylhomocysteine + PE-NMe2(20:2(11Z,14Z)/20:5(5Z,8Z,11Z,14Z,17Z)); catalysed by Phosphatidylethanolamine N-methyltransferase (Pemt); EC 2.1.1.71
6. PE-NMe2(20:2(11Z,14Z)/20:5(5Z,8Z,11Z,14Z,17Z)) + S-Adenosylmethionine => S-Adenosylhomocysteine + PC(20:2(11Z,14Z)/20:5(5Z,8Z,11Z,14Z,17Z)); catalysed by Phosphatidylethanolamine N-methyltransferase (Pemt); EC 2.1.1.71
7. Transport: PC(20:2(11Z,14Z)/20:5(5Z,8Z,11Z,14Z,17Z)) [Endoplasmic Reticulum Membrane] => PC(20:2(11Z,14Z)/20:5(5Z,8Z,11Z,14Z,17Z)) [Mitochondrial membrane]
8. Ethanolamine + Adenosine triphosphate => Adenosine diphosphate + Hydrogen Ion + O-Phosphoethanolamine; catalysed by Choline/ethanolamine kinase (Chka); EC 2.7.1.82
9. Cytidine triphosphate + O-Phosphoethanolamine => CDP-Ethanolamine + Pyrophosphate; catalysed by Ethanolamine-phosphate cytidylyltransferase (Pcyt2); EC 2.7.7.14
10. CDP-Ethanolamine + DG(20:2(11Z,14Z)/20:5(5Z,8Z,11Z,14Z,17Z)/0:0) => Cytidine monophosphate + PE(20:2(11Z,14Z)/20:5(5Z,8Z,11Z,14Z,17Z)); catalysed by Cholinephosphotransferase 1 (Chpt1)
11. Choline + Adenosine triphosphate => Adenosine diphosphate + Phosphorylcholine; catalysed by Choline/ethanolamine kinase (Chka)
12. Cytidine triphosphate + Phosphorylcholine => CDP-Choline + Pyrophosphate; catalysed by Choline-phosphate cytidylyltransferase (Pcyt1a); EC 2.7.7.15
13. DG(20:2(11Z,14Z)/20:5(5Z,8Z,11Z,14Z,17Z)/0:0) + CDP-Choline => Cytidine monophosphate + PC(20:2(11Z,14Z)/20:5(5Z,8Z,11Z,14Z,17Z)) + Hydrogen Ion; catalysed by Cholinephosphotransferase 1 (Chpt1)